One subsystem of AGORA2 Pseudomonas stutzeri XLDN R, a genome-scale metabolic model of Pseudomonas stutzeri XLDN R, version 2.01: 7 reactions and 10 genes.
Reactions are grouped by the subsystem they have in other AGORA2 strains.

reaction | equation | compartment | EC | gene rule | PMID
Glutamine-Fructose-6-Phosphate Transaminase | D-Fructose 6-phosphate + L-glutamine → D-Glucosamine 6-phosphate + L-glutamate | cytoplasm | 2.6.1.16 | 1200345.6.1767.peg | -
beta-1,4-N-acetylmannosaminyltransferase | UDP-N-acetyl-D-mannosamine + Undecaprenyl diphospho N-acetyl-glucosamine ⇌ N-Acetyl-beta-D-mannosaminyl-1,4-N-acetyl-D- glucosaminyldiphosphoundecaprenol + H+ + UDP | cytoplasm | 2.4.1.187 | A598_RS0110620 | -
UDP-N-Acetylglucosamine Diphosphorylase | N-Acetyl-D-glucosamine 1-phosphate + H+ + UTP → Diphosphate + UDP-N-acetyl-alpha-D-glucosamine(2-) | cytoplasm | 2.7.7.23 | 1200345.6.1764_5_4.peg | -
UDP-N-Acetylglucosamine 4-Epimerase | UDP-N-acetyl-alpha-D-glucosamine(2-) ⇌ UDP-N-acetyl-D-galactosamine(2-) | cytoplasm | 5.1.3.7 | A598_RS0116235 or A598_RS0113635 or A598_RS0108790 or A598_RS0122310 | -
UDP-N-acetylglucosamine acyltransferase | (R)-3-Hydroxytetradecanoyl-[acyl-carrier protein] + UDP-N-acetyl-alpha-D-glucosamine(2-) ⇌ acyl carrier protein + UDP-3-O-(3-hydroxytetradecanoyl)-N-acetylglucosamine | cytoplasm | 2.3.1.129 | A598_RS0106035 | -
UDP-N-acetylglucosamine 1-carboxyvinyltransferase (EC 2.5.1.7) | Phosphoenolpyruvate + UDP-N-acetyl-alpha-D-glucosamine(2-) ⇌ phosphate + UDP-N-acetyl-3-O-(1-carboxyvinyl)-D-glucosamine | cytoplasm | 2.5.1.7 | A598_RS0120640 | -
UDPgalactopyranose mutase | UDP-D-galactose(2-) → UDP-D-galacto-1,4-furanose | cytoplasm | 5.4.99.9 | A598_RS0121655 | -

Genes: 1200345.6.1767.peg, A598_RS0110620, A598_RS0116235, A598_RS0113635, A598_RS0108790, A598_RS0122310, A598_RS0106035, A598_RS0120640, 1200345.6.1764_5_4.peg, A598_RS0121655

Subsystem: Aminosugar metabolism